One subsystem of Lactobacillus fermentum MTCC 8711 (Tjmoutinho/Lactobacillus), a genome-scale metabolic model of Limosilactobacillus fermentum MTCC 8711: 7 reactions and 8 genes.
The model file names no subsystems; reactions are grouped by the subsystem or pathway that their identifiers have in BiGG, VMH, KEGG or MetaCyc, so a group may be only a fragment of its pathway.

1. D-erythrose 4-phosphate:NAD+ oxidoreductase, EC 1.2.1.72
   H2O + NAD + D-Erythrose4-phosphate -> NADH + 2 H+ + 4-Phosphoerythronate  (cytosol)
   Genes: 1366052_._3_._peg_._854

2. ATP:pyridoxal 5'-phosphotransferase, EC 2.7.1.35
   ATP + Pyridoxal <-> ADP + Pyridoxal phosphate + H+  (cytosol)
   Genes: (1366052_._3_._peg_._1671 or 1366052_._3_._peg_._1672) or 1366052_._3_._peg_._1965

3. O-Phospho-4-hydroxy-L-threonine phospho-lyase (adding water), EC 4.2.3.1
   H2O + 4-(Phosphonooxy)-threonine -> Phosphate + 4-Hydroxy-L-threonine  (cytosol)
   Genes: 1366052_._3_._peg_._1962 or 1366052_._3_._peg_._1963

4. ATP:pyridoxine 5'-phosphotransferase, EC 2.7.1.-, 2.7.1.35
   ATP + Pyridoxol <-> ADP + H+ + Pyridoxine phosphate  (cytosol)
   Genes: (1366052_._3_._peg_._1671 or 1366052_._3_._peg_._1672) or 1366052_._3_._peg_._1965

5. ATP:pyridoxal 5'-phosphotransferase, EC 2.7.1.35
   ATP + PM <-> ADP + H+ + Pyridoxamine phosphate  (cytosol)
   Genes: (1366052_._3_._peg_._1671 or 1366052_._3_._peg_._1672) or 1366052_._3_._peg_._1965

6. O-Phospho-4-hydroxy-L-threonine:2-oxoglutarate aminotransferase, EC 2.6.1.52
   2-Oxoglutarate + 4-(Phosphonooxy)-threonine <-> L-Glutamate + 2-Oxo-3-hydroxy-4-phosphobutanoate  (cytosol)
   Genes: 1366052_._3_._peg_._1421 or 1366052_._3_._peg_._1422

7. Pyridoxal 5-phosphate synthase
   L-Glutamine + Glyceraldehyde3-phosphate + D-Ribulose5-phosphate -> 3 H2O + Phosphate + Pyridoxal phosphate + L-Glutamate + H+  (cytosol)

Genes: 1366052_._3_._peg_._854, 1366052_._3_._peg_._1671, 1366052_._3_._peg_._1672, 1366052_._3_._peg_._1965, 1366052_._3_._peg_._1962, 1366052_._3_._peg_._1963, 1366052_._3_._peg_._1421, 1366052_._3_._peg_._1422

Subsystem: Vitamin B6 metabolism